Terpenoid backbone biosynthesis in Bacteroides uniformis CL03T12C37
Subsystem of 997890.6 (emmamglass/PATHGENN), a genome-scale metabolic model of Bacteroides uniformis CL03T12C37. It holds 12 reactions and 11 genes.
The model file names no subsystems; reactions are grouped by the subsystem or pathway that their identifiers have in BiGG, VMH, KEGG or MetaCyc, so a group may be only a fragment of its pathway.
Identifiers like bun:Bun01g_37040 are KEGG genes, often of other species, which seem to stand in for this genome's matching genes.

1. 1-Deoxy-D-xylulose-5-phosphate isomeroreductase, EC 1.1.1.267
   2-C-methyl-D-erythritol4-phosphate + NADP <-> NADPH + H+ + 1-deoxy-D-xylulose5-phosphate  (cytosol)
   Genes: bun:Bun01g_37040

2. 2-C-methyl-D-erythritol 2,4-cyclodiphosphate synthase, EC 4.6.1.12
   2-C-methyl-D-erythritol2-4-cyclodiphosphate + CMP -> 2-phospho-4--cytidine5-diphospho-2-C-methyl-D-erythritol  (cytosol)
   Genes: bun:Bun01g_01540

3. Cdp-Me Kinase, EC 2.7.1.148
   4--cytidine5-diphospho-2-C-methyl-D-erythritol + ATP <-> ADP + H+ + 2-phospho-4--cytidine5-diphospho-2-C-methyl-D-erythritol  (cytosol)
   Genes: bun:Bun01g_28460

4. (E)-4-hydroxy-3-methylbut-2-en-1-yl-diphosphate:oxidized ferredoxin, EC 1.17.7.1
   2 H+ + 2-C-methyl-D-erythritol2-4-cyclodiphosphate + 2 Reducedferredoxin <-> H2O + 1-Hydroxy-2-methyl-2-butenyl 4-diphosphate + 2 Oxidizedferredoxin  (cytosol)
   Genes: bun:Bun01g_04970

5. (E)-4-hydroxy-3-methylbut-2-en-1-yl diphosphate reductase, EC 1.17.1.2
   1-Hydroxy-2-methyl-2-butenyl 4-diphosphate + NADH + H+ -> H2O + NAD + DMAPP  (cytosol)
   Genes: bun:Bun01g_37650 or piv:NCTC13079_00754 or sth:STH1670

6. (2E,6E)-farnesyl diphosphate synthetase, EC 2.5.1.1
   DMAPP + Isopentenyldiphosphate -> PPi + H+ + Geranyldiphosphate  (cytosol)
   Genes: bun:Bun01g_37620

7. (2E,6E)-farnesyl diphosphate synthase, EC 2.5.1.10
   Isopentenyldiphosphate + Geranyldiphosphate -> Farnesyldiphosphate + PPi + H+  (cytosol)
   Genes: bun:Bun01g_37620

8. Trans,Trans-Farnesyl-Diphosphate:Isopentenyl-Diphosphate Farnesyltranstransferase, EC 2.5.1.29
   Isopentenyldiphosphate + Farnesyldiphosphate -> Geranylgeranyl diphosphate + PPi + H+  (cytosol)
   Genes: bun:Bun01g_37620

9. (2E,6E)-Farnesyl-Diphosphate:Isopentenyl-Diphosphate Farnesyltranstransferase (Adding 5 Isopentenyl Units), EC 2.5.1.90
   5 Isopentenyldiphosphate + Farnesyldiphosphate -> 5 PPi + 5 H+ + Farnesylfarnesylgeraniol  (cytosol)
   Genes: bun:Bun01g_08740

10. Isopentenylpyrophosphate Isomerase, EC 5.3.3.2
   Isopentenyldiphosphate <-> DMAPP  (cytosol)
   Genes: dbr:Deba_2887

11. (E)-4-hydroxy-3-methylbut-2-en-1-yl diphosphate reductase, EC 1.17.1.2
   NADPH + H+ + 1-Hydroxy-2-methyl-2-butenyl 4-diphosphate -> H2O + NADP + Isopentenyldiphosphate  (cytosol)
   Genes: bun:Bun01g_37650 or piv:NCTC13079_00754 or sth:STH1670

12. Di-Trans,Poly-Cis-Decaprenyl-Diphosphate:Isopentenyl-Diphosphate, EC 2.5.1.31
   trans,trans,cis-Geranylgeranyl diphosphate + 7 Isopentenyldiphosphate -> Bactoprenyl diphosphate + 7 PPi + 7 H+  (cytosol)
   Genes: bun:Bun01g_03150

Genes: bun:Bun01g_37620, dbr:Deba_2887, bun:Bun01g_08740, bun:Bun01g_03150, bun:Bun01g_37650, piv:NCTC13079_00754, sth:STH1670, bun:Bun01g_37040, bun:Bun01g_01540, bun:Bun01g_28460, bun:Bun01g_04970